Cardiolipin Biosynthesis CL(20:2(11Z,14Z)/14:0/20:2(11Z,14Z)/14:0) (SMP0228930)

Organism: Homo sapiens
Category: Metabolite Pathway / Metabolic

Description
Cardiolipin (CL) is an important component of the inner mitochondrial membrane where it constitutes about 20% of the total lipid composition. It is essential for the optimal function of numerous enzymes that are involved in mitochondrial energy metabolism (Wikipedia). Cardiolipin biosynthesis occurs mainly in the mitochondria, but there also exists an alternative synthesis route for CDP-diacylglycerol that takes place in the endoplasmic reticulum. This second route may supplement this pathway. All membrane-localized enzymes are coloured dark green in the image. First, dihydroxyacetone phosphate (or glycerone phosphate) from glycolysis is used by the cytosolic enzyme glycerol-3-phosphate dehydrogenase [NAD(+)] to synthesize sn-glycerol 3-phosphate. Second, the mitochondrial outer membrane enzyme glycerol-3-phosphate acyltransferase esterifies an acyl-group to the sn-1 position of sn-glycerol 3-phosphate to form 1-acyl-sn-glycerol 3-phosphate (lysophosphatidic acid or LPA). Third, the enzyme 1-acyl-sn-glycerol-3-phosphate acyltransferase converts LPA into phosphatidic acid (PA or 1,2-diacyl-sn-glycerol 3-phosphate) by esterifying an acyl-group to the sn-2 position of the glycerol backbone. PA is then transferred to the inner mitochondrial membrane to continue cardiolipin synthesis. Fourth, magnesium-dependent phosphatidate cytidylyltransferase catalyzes the conversion of PA into CDP-diacylglycerol. Fifth, CDP-diacylglycerol--glycerol-3-phosphate 3-phosphatidyltransferase synthesizes phosphatidylglycerophosphate (PGP). Sixth, phosphatidylglycerophosphatase and protein-tyrosine phosphatase dephosphorylates PGP to form phosphatidylglycerol (PG). Last, cardiolipin synthase catalyzes the synthesis of cardiolipin by transferring a phosphatidyl group from a second CDP-diacylglycerol to PG. It requires a divalent metal cation cofactor.

Proteins
Glycerol-3-phosphate dehydrogenase [NAD(+)], cytoplasmic (GPD1, P21695); 1-Acyl-sn-glycerol-3-phosphate acyltransferase epsilon (AGPAT5, Q9NUQ2); Phosphatidate cytidylyltransferase 2 (CDS2, O95674); CDP-diacylglycerol--glycerol-3-phosphate 3-phosphatidyltransferase, mitochondrial (PGS1, Q32NB8); Phosphatidylglycerophosphatase and protein-tyrosine phosphatase 1 (PTPMT1, Q8WUK0); Cardiolipin synthase (CRLS1, Q9UJA2); Glycerol-3-phosphate acyltransferase

Genes in the diagram
GPAM

Metabolites
Coenzyme A; Cytidine monophosphate; Cytidine triphosphate; Dihydroxyacetone phosphate; Eicosadienoyl-CoA; Glycerol 3-phosphate; Hydrogen Ion; LysoPA(20:2(11Z,14Z)/0:0); NAD; NADH; PA(20:2(11Z,14Z)/14:0); PG(16:0/16:0); Phosphate; Pyrophosphate; Tetradecanoyl-CoA ; Water

Reactions among these elements
1. Dihydroxyacetone phosphate + NADH => Glycerol 3-phosphate + NAD; catalysed by Glycerol-3-phosphate dehydrogenase [NAD(+)], cytoplasmic (GPD1)
2. Eicosadienoyl-CoA + Glycerol 3-phosphate => Coenzyme A + LysoPA(20:2(11Z,14Z)/0:0); catalysed by Glycerol-3-phosphate acyltransferase (GPAM)

References
PMID 16678169, PMID 21173190, PMID 22409430, PMID 18238778, PMID 24549054, PMID 7772607, PMID 14702039, PMID 17974005